Murein Recycling in an organism or community that the file does not name
Subsystem of sve_target_model_sco_complete (kaist-sbml/gem), a genome-scale metabolic model of an organism or community that the file does not name. It holds 10 reactions and 6 genes.

- H2O + L-alanine-D-glutamate-meso-2,6-diaminoheptanedioate-D-alanine => L-alanine-D-glutamate-meso-2,6-diaminoheptanedioate + D-Alanine in the cytoplasm. tetrapeptide L,D-carboxypeptidase, encoded by SVEN_RS31340.
- L-alanine-D-glutamate-meso-2,6-diaminoheptanedioate + H2O => meso-2,6-Diaminoheptanedioate + L-alanine-D-glutamate in the cytoplasm. L-alanyl-gamma-D-glutamyl-meso-diaminopimelate hydrolase, encoded by SVEN_RS07745 or SVEN_RS23195.
- ATP + N-Acetyl-D-glucosamine => N-Acetyl-D-glucosamine 6-phosphate + ADP + H+ in the cytoplasm. N-acetylglucosamine kinase (EC 2.7.1.59), encoded by SVEN_RS30385 or SVEN_RS20030.
- H2O + N-Acetyl-D-glucosamine(anhydrous)N-Acetylmuramyl-tetrapeptide => D-Alanine + N-Acetyl-D-glucosamine(anhydrous)N-Acetylmuramyl-tripeptide in the cytoplasm. N-Acetyl-D-glucosamine(anhydrous)N-Acetylmuramyl-tetrapeptide L,D-carboxypeptidase, encoded by SVEN_RS31340.
- 1,6-anhydrous-N-Acetylmuramyl-tetrapeptide + H2O => D-Alanine + 1,6-anhydrous-N-Acetylmuramyl-tripeptide in the cytoplasm. anhydrous-N-Acetylmuramyl-tetrapeptide L,D-carboxypeptidase, encoded by SVEN_RS31340.
- H2O + two disacharide linked murein units, tetrapeptide corsslinked tetrapeptide (A2pm->D-ala) (middle of chain) => two linked disacharide tetrapeptide murein units (uncrosslinked, middle of chain) in the cytoplasm. murein D,D-endopeptidase (murein4px4p), encoded by SVEN_RS16130.
- two disacharide linked murein units, tripeptide crosslinked tetrapeptide (A2pm->D-ala) (middle of chain) + H2O => two linked disacharide tetrapeptide and tripeptide murein units (uncrosslinked, middle of chain) in the cytoplasm. murein D,D-endopeptidase (murein3px4p), encoded by SVEN_RS16130.
- H2O + two disacharide linked murein units, pentapeptide crosslinked tetrapeptide (A2pm->D-ala) (middle of chain) => two linked disacharide pentapeptide and tetrapeptide murein units (uncrosslinked, middle of chain) in the cytoplasm. murein D,D-endopeptidase (murein5px4p), encoded by SVEN_RS16130.
- three disacharide linked murein units (tetrapeptide crosslinked tetrapeptide (A2pm->D-ala) & tetrapeptide corsslinked tetrapeptide (A2pm->D-ala)) (middle of chain) + H2O => three disacharide linked murein units (tetrapeptide crosslinked tetrapeptide (A2pm->D-ala), one uncrosslinked tetrapaptide) (middle of chain) in the cytoplasm. murein D,D-endopeptidase (murein4px4px4p), encoded by SVEN_RS16130.
- UDP-N-acetylmuramoyl-L-alanyl-D-gamma-glutamyl-meso-2,6-diaminopimelate-D-alanine + H2O => UDP-N-acetylmuramoyl-L-alanyl-D-gamma-glutamyl-meso-2,6-diaminopimelate + D-Alanine in the cytoplasm. UDP-N-acetylmuramoyl-L-alanyl-D-gamma-glutamyl-meso-2,6-diaminopimelate-D-alanine L,D-carboxypeptidase, encoded by SVEN_RS31340.